# Nucleotide metabolism - Aminithiophilus ramosus
KEGG pathway aram01232
Organism: Aminithiophilus ramosus (Prokaryotes > Bacteria > Synergistota > Aminithiophilus)
Genes are placed on KEGG's reference pathway by orthology. The organism may not use every step.
Class: Pathway map

## Adenine ribonucleotide degradation, AMP => Urate (module M00958, partly present)
Step 1: AMP => IMP. Reaction R00181. No gene is listed for this step.
Step 2: IMP => Inosine. IMP + H2O <=> Inosine + Orthophosphate (R01126, EC 3.1.3.5). Catalysed by 5'/3'-nucleotidase: surE (KAR29_03615); 5'-nucleotidase / UDP-sugar diphosphatase: KAR29_03910.
Step 3: From the substrate of step 1: AMP => Adenosine. AMP + H2O <=> Adenosine + Orthophosphate (R00183, EC 3.1.3.5). Catalysed by 5'/3'-nucleotidase: surE; 5'-nucleotidase / UDP-sugar diphosphatase: KAR29_03910.
Step 4: Adenosine => Inosine. Adenosine + H2O <=> Inosine + Ammonia (R01560, EC 3.5.4.4). Catalysed by purine-nucleoside/S-methyl-5'-thioadenosine phosphorylase / adenosine deaminase: KAR29_07065.
Step 5: Inosine <=> Hypoxanthine. Inosine + Orthophosphate <=> Hypoxanthine + alpha-D-Ribose 1-phosphate (R01863, EC 2.4.2.1). Catalysed by purine-nucleoside phosphorylase: KAR29_07410; purine-nucleoside/S-methyl-5'-thioadenosine phosphorylase / adenosine deaminase: KAR29_07065; purine/pyrimidine-nucleoside phosphorylase: KAR29_10495.
Step 6: Hypoxanthine => Xanthine. Hypoxanthine + NAD+ + H2O <=> Xanthine + NADH + H+ (R01768, EC 1.17.1.4). Catalysed by xanthine dehydrogenase FAD-binding subunit: KAR29_05325; xanthine dehydrogenase small subunit: KAR29_01330.
Step 7: Xanthine => Urate. Xanthine + NAD+ + H2O <=> Urate + NADH + H+ (R02103, EC 1.17.1.4). Catalysed by xanthine dehydrogenase FAD-binding subunit: KAR29_05325; xanthine dehydrogenase small subunit: KAR29_01330.

## Guanine ribonucleotide biosynthesis, IMP => GDP,GTP (module M00050, partly present)
Step 1: IMP => Xanthosine 5'-phosphate. IMP + NAD+ + H2O <=> Xanthosine 5'-phosphate + NADH + H+ (R01130, EC 1.1.1.205). Catalysed by IMP dehydrogenase: guaB (KAR29_07265).
Step 2: Xanthosine 5'-phosphate => GMP. ATP + Xanthosine 5'-phosphate + Ammonia <=> AMP + Diphosphate + GMP (R01230, EC 6.3.5.2). Catalysed by GMP synthase (glutamine-hydrolysing): guaA (KAR29_09395). Alternatively: ATP + Xanthosine 5'-phosphate + L-Glutamine + H2O <=> AMP + Diphosphate + GMP + L-Glutamate (R01231, EC 6.3.5.2). Catalysed by GMP synthase (glutamine-hydrolysing): guaA.
Step 3: GMP <=> GDP. ATP + GMP <=> ADP + GDP (R00332, EC 2.7.4.8). Catalysed by guanylate kinase: gmk (KAR29_03210).
Step 4: GDP <=> GTP. Reaction R00330. No gene is listed for this step.

## Pyrimidine deoxyribonucleotide biosynthesis, UDP => dTTP (module M00938, partly present)
Step 1: UDP <=> dUDP. dUDP + Thioredoxin disulfide + H2O <=> Thioredoxin + UDP (R02018, EC 1.17.4.1). Catalysed by ribonucleoside-diphosphate reductase alpha chain: KAR29_04270.
Step 2: dUDP <=> dUTP. Reaction R02331. No gene is listed for this step.
Step 3: dUTP => dUMP. dUTP + H2O <=> dUMP + Diphosphate (R02100, EC 3.6.1.23). Catalysed by dUTP diphosphatase: dut (KAR29_08090).
Step 4: dUMP => dTMP. 5,10-Methylenetetrahydrofolate + dUMP + NADPH + H+ <=> Tetrahydrofolate + dTMP + NADP+ (R06613, EC 2.1.1.148). Catalysed by thymidylate synthase (FAD): KAR29_07865.
Step 5: dTMP => dTDP. ATP + dTMP <=> ADP + dTDP (R02094, EC 2.7.4.9). Catalysed by dTMP kinase: tmk (KAR29_03000).
Step 6: dTDP <=> dTTP. Reaction R02093. No gene is listed for this step.

## Adenine ribonucleotide biosynthesis, IMP => ADP,ATP (module M00049, partly present)
Step 1: IMP => N6-(1,2-Dicarboxyethyl)-AMP. GTP + IMP + L-Aspartate <=> GDP + Orthophosphate + N6-(1,2-Dicarboxyethyl)-AMP (R01135, EC 6.3.4.4). Catalysed by adenylosuccinate synthase: KAR29_05095.
Step 2: N6-(1,2-Dicarboxyethyl)-AMP => AMP. N6-(1,2-Dicarboxyethyl)-AMP <=> Fumarate + AMP (R01083, EC 4.3.2.2). Catalysed by adenylosuccinate lyase: KAR29_02965.
Step 3: AMP <=> ADP. ATP + AMP <=> 2 ADP (R00127, EC 2.7.4.3). Catalysed by adenylate kinase: KAR29_09020.
Step 4: ADP <=> ATP. Reaction R00331. No gene is listed for this step.

## Pyrimidine ribonucleotide biosynthesis, UMP => UDP/UTP,CDP/CTP (module M00052, partly present)
Step 1: UMP <=> UDP. ATP + UMP <=> ADP + UDP (R00158, EC 2.7.4.22). Catalysed by uridylate kinase: KAR29_03660.
Step 2: UDP <=> UTP. Reaction R00156. No gene is listed for this step.
Step 3: UTP => CTP. ATP + UTP + Ammonia <=> ADP + Orthophosphate + CTP (R00571, EC 6.3.4.2). Catalysed by CTP synthase: KAR29_09500. Alternatively: ATP + UTP + L-Glutamine + H2O <=> ADP + Orthophosphate + CTP + L-Glutamate (R00573, EC 6.3.4.2). Catalysed by CTP synthase: KAR29_09500.
Step 4: CTP <=> CDP. Reaction R00570. No gene is listed for this step.

## Guanine ribonucleotide degradation, GMP => Urate (module M00959, partly present)
Step 1: GMP => Guanosine. GMP + H2O <=> Guanosine + Orthophosphate (R01227, EC 3.1.3.5). Catalysed by 5'/3'-nucleotidase: surE; 5'-nucleotidase / UDP-sugar diphosphatase: KAR29_03910.
Step 2: Guanosine <=> Guanine. Guanosine + Orthophosphate <=> Guanine + alpha-D-Ribose 1-phosphate (R02147, EC 2.4.2.1). Catalysed by purine-nucleoside phosphorylase: KAR29_07410; purine-nucleoside/S-methyl-5'-thioadenosine phosphorylase / adenosine deaminase: KAR29_07065; purine/pyrimidine-nucleoside phosphorylase: KAR29_10495.
Step 3: Guanine => Xanthine. Reaction R01676. No gene is listed for this step.
Step 4: Xanthine => Urate. Reaction R02103 (KAR29_05325, KAR29_01330), as in step 7 of module M00958.

## Further reactions
ADP => dADP. dADP + Thioredoxin disulfide + H2O <=> Thioredoxin + ADP (R02017, EC 1.17.4.1). Catalysed by ribonucleoside-diphosphate reductase alpha chain: KAR29_04270.
GDP => dGDP. dGDP + Thioredoxin disulfide + H2O <=> GDP + Thioredoxin (R02019, EC 1.17.4.1). Catalysed by ribonucleoside-diphosphate reductase alpha chain: KAR29_04270.
CDP => dCDP. dCDP + Thioredoxin disulfide + H2O <=> Thioredoxin + CDP (R02024, EC 1.17.4.1). Catalysed by ribonucleoside-diphosphate reductase alpha chain: KAR29_04270.
Adenine <=> AMP. AMP + Diphosphate <=> Adenine + 5-Phospho-alpha-D-ribose 1-diphosphate (R00190, EC 2.4.2.7). Catalysed by adenine phosphoribosyltransferase: KAR29_10900.
Adenine => Hypoxanthine. Adenine + H2O <=> Hypoxanthine + Ammonia (R01244, EC 3.5.4.2). Catalysed by adenine deaminase: ade (KAR29_03895).
Hypoxanthine => IMP. IMP + Diphosphate <=> Hypoxanthine + 5-Phospho-alpha-D-ribose 1-diphosphate (R01132, EC 2.4.2.8). Catalysed by hypoxanthine phosphoribosyltransferase: hpt (KAR29_06490).
dGMP => Deoxyguanosine. dGMP + H2O <=> Deoxyguanosine + Orthophosphate (R01968, EC 3.1.3.5). Catalysed by 5'/3'-nucleotidase: surE; 5'-nucleotidase / UDP-sugar diphosphatase: KAR29_03910.
Deoxyguanosine <=> Guanine. Deoxyguanosine + Orthophosphate <=> Guanine + 2-Deoxy-D-ribose 1-phosphate (R01969, EC 2.4.2.1). Catalysed by purine-nucleoside phosphorylase: KAR29_07410.
Guanine => GMP. GMP + Diphosphate <=> Guanine + 5-Phospho-alpha-D-ribose 1-diphosphate (R01229, EC 2.4.2.22, 2.4.2.8). Catalysed by hypoxanthine phosphoribosyltransferase: hpt; xanthine phosphoribosyltransferase: gpt (KAR29_03760).
dGMP <=> dGDP. ATP + dGMP <=> ADP + dGDP (R02090, EC 2.7.4.8). Catalysed by guanylate kinase: gmk.
Cytosine => Uracil. Cytosine + H2O <=> Uracil + Ammonia (R00974, EC 3.5.4.1). Catalysed by cytosine/creatinine deaminase: codA (KAR29_06350).
Uracil => UMP. UMP + Diphosphate <=> Uracil + 5-Phospho-alpha-D-ribose 1-diphosphate (R00966, EC 2.4.2.9). Catalysed by uracil phosphoribosyltransferase: upp (KAR29_07020); pyrimidine operon attenuation protein / uracil phosphoribosyltransferase: pyrR (KAR29_03085).
UMP => Uridine. UMP + H2O <=> Uridine + Orthophosphate (R00963, EC 3.1.3.5). Catalysed by 5'/3'-nucleotidase: surE; 5'-nucleotidase / UDP-sugar diphosphatase: KAR29_03910.
Uridine => UMP. ATP + Uridine <=> ADP + UMP (R00964, EC 2.7.1.48). Catalysed by uridine kinase: KAR29_05960.
Uridine => UMP. GTP + Uridine <=> GDP + UMP (R00968, EC 2.7.1.48). Catalysed by uridine kinase: KAR29_05960.
Uridine => Uracil. Uridine + H2O <=> Uracil + D-Ribose (R01080, EC 3.2.2.8). Catalysed by ribosylpyrimidine nucleosidase: KAR29_00860.
Uridine <=> Uracil. Uridine + Orthophosphate <=> Uracil + alpha-D-Ribose 1-phosphate (R01876, EC 2.4.2.2). Catalysed by pyrimidine-nucleoside phosphorylase: KAR29_07405; purine/pyrimidine-nucleoside phosphorylase: KAR29_10495.
CMP => Cytidine. CMP + H2O <=> Cytidine + Orthophosphate (R00511, EC 3.1.3.5). Catalysed by 5'/3'-nucleotidase: surE; 5'-nucleotidase / UDP-sugar diphosphatase: KAR29_03910.
Cytidine => CMP. ATP + Cytidine <=> ADP + CMP (R00513, EC 2.7.1.48). Catalysed by uridine kinase: KAR29_05960.
CMP <=> CDP. ATP + CMP <=> ADP + CDP (R00512, EC 2.7.4.25). Catalysed by CMP/dCMP kinase: KAR29_03235.
Cytidine => CMP. GTP + Cytidine <=> GDP + CMP (R00517, EC 2.7.1.48). Catalysed by uridine kinase: KAR29_05960.
Cytidine => Uridine. Cytidine + H2O <=> Uridine + Ammonia (R01878, EC 3.5.4.5). Catalysed by cytidine deaminase: KAR29_07670.
Cytidine => Cytosine. Cytidine + H2O <=> Cytosine + D-Ribose (R02137, EC 3.2.2.8). Catalysed by ribosylpyrimidine nucleosidase: KAR29_00860.
Cytidine <=> Cytosine. Cytidine + Orthophosphate <=> Cytosine + alpha-D-Ribose 1-phosphate (R02296, EC 2.4.2.2). Catalysed by pyrimidine-nucleoside phosphorylase: KAR29_07405; purine/pyrimidine-nucleoside phosphorylase: KAR29_10495.
dCMP => dUMP. dCMP + H2O <=> dUMP + Ammonia (R01663, EC 3.5.4.12). Catalysed by dCMP deaminase: KAR29_02450.
dUMP => dUDP. ATP + dUMP <=> ADP + dUDP (R02098, EC 2.7.4.9). Catalysed by dTMP kinase: tmk.
dUMP => Deoxyuridine. dUMP + H2O <=> Deoxyuridine + Orthophosphate (R02102, EC 3.1.3.5). Catalysed by 5'/3'-nucleotidase: surE; 5'-nucleotidase / UDP-sugar diphosphatase: KAR29_03910.
dCMP => Deoxycytidine. dCMP + H2O <=> Deoxycytidine + Orthophosphate (R01664, EC 3.1.3.5). Catalysed by 5'/3'-nucleotidase: surE; 5'-nucleotidase / UDP-sugar diphosphatase: KAR29_03910.
dCMP <=> dCDP. ATP + dCMP <=> ADP + dCDP (R01665, EC 2.7.4.25). Catalysed by CMP/dCMP kinase: KAR29_03235.
Deoxycytidine => Deoxyuridine. Deoxycytidine + H2O <=> Deoxyuridine + Ammonia (R02485, EC 3.5.4.5). Catalysed by cytidine deaminase: KAR29_07670.
dTMP => Thymidine. dTMP + H2O <=> Thymidine + Orthophosphate (R01569, EC 3.1.3.5). Catalysed by 5'/3'-nucleotidase: surE; 5'-nucleotidase / UDP-sugar diphosphatase: KAR29_03910.
Thymidine <=> Thymine. Thymidine + Orthophosphate <=> Thymine + 2-Deoxy-D-ribose 1-phosphate (R01570, EC 2.4.2.2). Catalysed by pyrimidine-nucleoside phosphorylase: KAR29_07405; purine/pyrimidine-nucleoside phosphorylase: KAR29_10495.
dTTP => dTMP. dTTP + H2O <=> dTMP + Diphosphate (R11323, EC 3.6.1.9, 3.6.1.-). Catalysed by nucleoside triphosphate diphosphatase: mazG (KAR29_07705); nucleoside triphosphate pyrophosphatase: maf (KAR29_05145).
Adenosine <=> Adenine. Adenosine + Orthophosphate <=> Adenine + alpha-D-Ribose 1-phosphate (R01561, EC 2.4.2.1). Catalysed by purine-nucleoside phosphorylase: KAR29_07410; purine-nucleoside/S-methyl-5'-thioadenosine phosphorylase / adenosine deaminase: KAR29_07065; purine/pyrimidine-nucleoside phosphorylase: KAR29_10495.
Xanthine => Xanthosine 5'-phosphate. Xanthosine 5'-phosphate + Diphosphate <=> Xanthine + 5-Phospho-alpha-D-ribose 1-diphosphate (R02142, EC 2.4.2.22, 2.4.2.8). Catalysed by hypoxanthine phosphoribosyltransferase: hpt; xanthine phosphoribosyltransferase: gpt.
Xanthosine 5'-phosphate => Xanthosine. Xanthosine 5'-phosphate + H2O <=> Xanthosine + Orthophosphate (R02719, EC 3.1.3.5). Catalysed by 5'/3'-nucleotidase: surE; 5'-nucleotidase / UDP-sugar diphosphatase: KAR29_03910.
Xanthosine <=> Xanthine. Xanthosine + Orthophosphate <=> Xanthine + alpha-D-Ribose 1-phosphate (R02297, EC 2.4.2.1). Catalysed by purine-nucleoside phosphorylase: KAR29_07410; purine/pyrimidine-nucleoside phosphorylase: KAR29_10495.
ATP => ADP. ATP + H2O <=> ADP + Orthophosphate (R00086, EC 3.6.1.15). Catalysed by nucleoside-triphosphatase: KAR29_10315.
ATP => AMP. ATP + H2O <=> AMP + Diphosphate (R00087, EC 3.6.1.9). Catalysed by nucleoside triphosphate diphosphatase: mazG.
ATP => dATP. ATP + Formate <=> dATP + CO2 + H2O (R11634, EC 1.1.98.6). Catalysed by ribonucleoside-triphosphate reductase (formate): KAR29_01725.
GTP => GMP. GTP + H2O <=> GMP + Diphosphate (R00426, EC 3.6.1.9). Catalysed by nucleoside triphosphate diphosphatase: mazG.
GTP => dGTP. GTP + Formate <=> dGTP + CO2 + H2O (R11633, EC 1.1.98.6). Catalysed by ribonucleoside-triphosphate reductase (formate): KAR29_01725.
UTP => UMP. UTP + H2O <=> UMP + Diphosphate (R00662, EC 3.6.1.9, 3.6.1.-). Catalysed by nucleoside triphosphate diphosphatase: mazG; nucleoside triphosphate pyrophosphatase: maf.
UTP => dUTP. UTP + Formate <=> dUTP + CO2 + H2O (R11635, EC 1.1.98.6). Catalysed by ribonucleoside-triphosphate reductase (formate): KAR29_01725.
CTP => CMP. CTP + H2O <=> CMP + Diphosphate (R00515, EC 3.6.1.9, 3.6.1.-). Catalysed by nucleoside triphosphate diphosphatase: mazG; nucleoside triphosphate pyrophosphatase: maf.
CTP => dCTP. CTP + Formate <=> dCTP + CO2 + H2O (R11636, EC 1.1.98.6). Catalysed by ribonucleoside-triphosphate reductase (formate): KAR29_01725.
XTP => Xanthosine 5'-phosphate. XTP + H2O <=> Xanthosine 5'-phosphate + Diphosphate (R02720, EC 3.6.1.66). Catalysed by XTP/dITP diphosphohydrolase: KAR29_02660.
dITP => 2'-Deoxyinosine 5'-phosphate. dITP + H2O <=> 2'-Deoxyinosine 5'-phosphate + Diphosphate (R03531, EC 3.6.1.66). Catalysed by XTP/dITP diphosphohydrolase: KAR29_02660.
2'-Deoxyinosine 5'-phosphate => Deoxyinosine. 2'-Deoxyinosine 5'-phosphate + H2O <=> Deoxyinosine + Orthophosphate (R12958, EC 3.1.3.5). Catalysed by 5'/3'-nucleotidase: surE; 5'-nucleotidase / UDP-sugar diphosphatase: KAR29_03910.
Deoxyinosine <=> Hypoxanthine. Deoxyinosine + Orthophosphate <=> Hypoxanthine + 2-Deoxy-D-ribose 1-phosphate (R02748, EC 2.4.2.1). Catalysed by purine-nucleoside phosphorylase: KAR29_07410.
dAMP <=> dADP. ATP + dAMP <=> ADP + dADP (R01547, EC 2.7.4.3). Catalysed by adenylate kinase: KAR29_09020.
dAMP => Deoxyadenosine. dAMP + H2O <=> Deoxyadenosine + Orthophosphate (R02088, EC 3.1.3.5). Catalysed by 5'/3'-nucleotidase: surE; 5'-nucleotidase / UDP-sugar diphosphatase: KAR29_03910.
Deoxyadenosine <=> Adenine. Deoxyadenosine + Orthophosphate <=> Adenine + 2-Deoxy-D-ribose 1-phosphate (R02557, EC 2.4.2.1). Catalysed by purine-nucleoside phosphorylase: KAR29_07410.
